A KEGG organism pathway
Organism: Rickettsia conorii subsp. heilongjiangensis (Prokaryotes > Bacteria > Alphaproteobacteria > Rickettsia)
Projected from a reference pathway through KEGG orthologs, so not all of it need apply to this organism.
Only part of this genome's gene assignments is listed here.

## Genes
  ligA (Rh054_06060): NAD-dependent DNA ligase LigA [K01972; EC 6.5.1.2]
  Rh054_03515: DNA helicase II [K03657; EC 5.6.2.4]
  uvrA (Rh054_07035): excinuclease ABC subunit A [K03701]
  Rh054_01530: excinuclease ABC subunit B [K03702]
  uvrC (Rh054_04705): excinuclease ABC subunit C [K03703]
  Rh054_05035: transcription-repair coupling factor [K03723; EC 5.6.2.4]

The pathway described above: Nucleotide excision repair - Rickettsia conorii subsp. heilongjiangensis
KEGG pathway rhe03420
Class: Genetic Information Processing > Replication and repair

Nucleotide excision repair (NER) is a mechanism to recognize and repair bulky DNA damage caused by compounds, environmental carcinogens, and exposure to UV-light. In humans hereditary defects in the NER pathway are linked to at least three diseases: xeroderma pigmentosum (XP), Cockayne syndrome (CS), and trichothiodystrophy (TTD). The repair of damaged DNA involves at least 30 polypeptides within two different sub-pathways of NER known as transcription-coupled repair (TCR-NER) and global genome repair (GGR-NER). TCR refers to the expedited repair of lesions located in the actively transcribed strand of genes by RNA polymerase II (RNAP II). In GGR-NER the first step of damage recognition involves XPC-hHR23B complex together with XPE complex (in prokaryotes, uvrAB complex). The following steps of GGR-NER and TCR-NER are similar.
